L-methionine degradation III in an organism or community that the file does not name
Subsystem of Mada85 (Talon-Jost/SynCom), a genome-scale metabolic model of an organism or community that the file does not name. It holds 18 reactions and 7 genes.

1. pyruvate:thiamin diphosphate acetaldehydetransferase (decarboxylating) (rxn00011_c0), EC 1.2.4.1
   H+ + Pyruvate + TPP → CO2 + 2-Hydroxyethyl-ThPP  (cytosol)
   Genes: gnl_DSMZ_unitig_0_quiver_consensus_2909729_2908749 and gnl_DSMZ_unitig_0_quiver_consensus_932292_934139 and gnl_DSMZ_unitig_0_quiver_consensus_934206_934682
   KEGG R00014; MetaNetX MNXR102428

2. Ethanol:NAD+ oxidoreductase (rxn00543_c0), EC 1.1.1.1
   NAD + Ethanol ⇌ H+ + NADH + Acetaldehyde  (cytosol)
   Genes: gnl_DSMZ_unitig_0_quiver_consensus_2972140_2971001
   KEGG R00754; MetaNetX MNXR95725

3. Glycerol:NAD+ oxidoreductase (rxn00763_c0), EC 1.1.1.21, 1.1.1.139
   NAD + Glycerol ⇌ H+ + NADH + D-Glyceraldehyde  (cytosol)
   Genes: gnl_DSMZ_unitig_0_quiver_consensus_2972140_2971001 or gnl_DSMZ_unitig_0_quiver_consensus_3103275_3102448 or gnl_DSMZ_unitig_0_quiver_consensus_3231170_3232030
   KEGG R01036; MetaNetX MNXR95709

4. Retinol:NAD+ oxidoreductase (rxn01530_c0), EC 1.1.1.1
   NAD + Retinol ⇌ H+ + NADH + Retinal  (cytosol)
   Genes: gnl_DSMZ_unitig_0_quiver_consensus_2972140_2971001
   KEGG R02124; MetaNetX MNXR103439

5. Propane-1,3-diol:NAD+ 1-oxidoreductase (rxn01710_c0), EC 1.1.1.202
   H+ + NADH + Propanal ⇌ NAD + Optal  (cytosol)
   Genes: gnl_DSMZ_unitig_0_quiver_consensus_2963913_2965154 or gnl_DSMZ_unitig_0_quiver_consensus_2972140_2971001
   KEGG R02377; MetaNetX MNXR95727

6. Phenylethylalcohol:NAD+ oxidoreductase (rxn01902_c0), EC 1.1.1.1
   NAD + 2-phenylethanol ⇌ H+ + NADH + alpha-Tolualdehyde  (cytosol)
   Genes: gnl_DSMZ_unitig_0_quiver_consensus_2972140_2971001
   KEGG R02611; MetaNetX MNXR95722

7. 4-Hydroxyphenylethanol:NAD+ oxidoreductase (rxn02996_c0), EC 1.1.1.1
   NAD + Tyrosol ⇌ H+ + NADH + 4-Hydroxyphenylacetaldehyde  (cytosol)
   Genes: gnl_DSMZ_unitig_0_quiver_consensus_2972140_2971001
   KEGG R04304; MetaNetX MNXR108795

8. rxn03282 (rxn03282_c0), EC 1.1.1.1
   NAD + 5beta-Cholestane-3alpha,7alpha,26-triol ⇌ H+ + NADH + 3alpha,7alpha-Dihydroxy-5beta-cholestan-26-al  (cytosol)
   Genes: gnl_DSMZ_unitig_0_quiver_consensus_2972140_2971001
   KEGG R04805; MetaNetX MNXR109129

9. 3,4-Dihydroxyphenylethyleneglycol:NAD+ oxidoreductase (rxn03333_c0), EC 1.1.1.1
   NAD + 3,4-Dihydroxyphenylethyleneglycol ⇌ H+ + NADH + 3,4-Dihydroxymandelaldehyde  (cytosol)
   Genes: gnl_DSMZ_unitig_0_quiver_consensus_2972140_2971001
   KEGG R04880; MetaNetX MNXR94833

10. 3-Methylbutanol:NAD(P) oxidoreductase (rxn03955_c0), EC 1.1.1.1
   NAD + Isoamyl alcohol ⇌ H+ + NADH + 3-Methylbutanal  (cytosol)
   Genes: gnl_DSMZ_unitig_0_quiver_consensus_2972140_2971001
   MetaNetX MNXR95720

11. 1-hydroxymethylnaphthalene:NAD+ oxidoreductase (rxn04726_c0), EC 1.1.1.1
   NAD + 1-Naphthalenemethanol ⇌ H+ + NADH + 1-Naphthaldehyde  (cytosol)
   Genes: gnl_DSMZ_unitig_0_quiver_consensus_2972140_2971001
   KEGG R06917; MetaNetX MNXR110642

12. (2-naphthyl)methanol:NAD+ oxidoreductase (rxn04736_c0), EC 1.1.1.1
   NAD + (2-Naphthyl)methanol ⇌ H+ + NADH + 2-Naphthaldehyde  (cytosol)
   Genes: gnl_DSMZ_unitig_0_quiver_consensus_2972140_2971001
   KEGG R06927; MetaNetX MNXR110652

13. Trichloroethanol:NAD+ oxidoreductase (rxn04908_c0), EC 1.1.1.1
   H+ + NADH + Chloral hydrate → H2O + NAD + Trichloroethanol  (cytosol)
   Genes: gnl_DSMZ_unitig_0_quiver_consensus_2972140_2971001
   KEGG R07105; MetaNetX MNXR110813

14. alcophosphamide:NAD+ oxidoreductase (rxn11809_c0), EC 1.1.1.1
   H+ + NADH + Aldophosphamide ⇌ NAD + Alcophosphamide  (cytosol)
   Genes: gnl_DSMZ_unitig_0_quiver_consensus_2972140_2971001
   KEGG R08281; MetaNetX MNXR111836

15. 2-phenyl-1,3-propanediol monocarbamate:NAD+ oxidoreductase (rxn11834_c0), EC 1.1.1.1
   NAD + 2-Phenyl-1,3-propanediol monocarbamate ⇌ H+ + NADH + 3-Carbamoyl-2-phenylpropionaldehyde  (cytosol)
   Genes: gnl_DSMZ_unitig_0_quiver_consensus_2972140_2971001
   KEGG R08306; MetaNetX MNXR111858

16. 4-hydroxy-5-phenyltetrahydro-1,3-oxazin-2-one:NAD+ oxidoreductase (rxn11838_c0), EC 1.1.1.1
   NAD + 4-Hydroxy-5-phenyltetrahydro-1,3-oxazin-2-one ⇌ H+ + NADH + 5-Phenyl-1,3-oxazinane-2,4-dione  (cytosol)
   Genes: gnl_DSMZ_unitig_0_quiver_consensus_2972140_2971001
   KEGG R08310; MetaNetX MNXR111862

17. trans-3-Chloro-2-propene-1-ol:NAD+ oxidoreductase (rxn14054_c0), EC 1.1.1.1
   NAD + trans-3-Chloro-2-propene-1-ol ⇌ H+ + NADH + 3-Chloroallyl aldehyde  (cytosol)
   Genes: gnl_DSMZ_unitig_0_quiver_consensus_2972140_2971001
   KEGG R05233; MetaNetX MNXR109409

18. cis-3-Chloro-2-propene-1-ol:NAD+ oxidoreductase (rxn14089_c0), EC 1.1.1.1
   NAD + cis-3-Chloro-2-propene-1-ol ⇌ H+ + NADH + cis-3-Chloroallyl aldehyde  (cytosol)
   Genes: gnl_DSMZ_unitig_0_quiver_consensus_2972140_2971001
   KEGG R05234; MetaNetX MNXR109410